Pyrimidine catabolism in Escherichia coli DEC8B
Subsystem of AGORA2 Escherichia coli DEC8B, a genome-scale metabolic model of Escherichia coli DEC8B, version 2.01. It holds 16 reactions and 18 genes.

- 2-Deoxy-5-hydroxymethylcytidine-5-diphosphate + ATP <=> 2-Deoxy-5-hydroxymethylcytidine-5-triphosphate + ADP in the cytosol. ATP:2-deoxy-5-hydroxymethylcytidine-5-diphosphate phosphotransferase, encoded by WP_000963837.1.
- cytosine + Water + proton => Ammonium + uracil in the cytosol. Cytosine Deaminase (EC 3.5.4.1), encoded by WP_001299008.1 or ECDEC8B_RS23160.
- hydrogenphosphate + Uridine <=> alpha-D-Ribose 1-phosphate + uracil in the cytosol. Pyrimidine-Nucleoside Phosphorylase (Uracil) (EC 2.4.2.2, 2.4.2.3), encoded by ECDEC8B_RS00150 or WP_000045177.1.
- dCTP + 2 Water => dUMP + Ammonium + Diphosphate in the cytosol. dCTP aminohydrolase (dUMP-forming), encoded by ECDEC8B_RS12030 or WP_000553555.1.
- dUMP + Water => Deoxyuridine + hydrogenphosphate in the cytosol. 5-Nucleotidase (dUMP) (EC 3.1.3.5, 3.1.3.89), encoded by ECDEC8B_RS22480 or ECDEC8B_RS08875.
- 5,6-dihydrouracil + Water => N-carbamoyl-beta-alaninate + proton in the cytosol. Dihydropyrimidinase (5, 6-Dihydrouracil) (EC 3.5.2.2), encoded by ECDEC8B_RS01630.
- 5,6-dihydrothymine + Water => 3-Ureidoisobutyrate + proton in the cytosol. Dihydropyrimidinase (Dihydrothymine) (EC 3.5.2.2), encoded by ECDEC8B_RS01630.
- dUTP + Water => dUMP + proton + Diphosphate in the cytosol. DUTP Diphosphatase (EC 3.6.1.-, 3.6.1.23, 3.6.1.9), encoded by (ECDEC8B_RS04530 or WP_000976070.1) or (WP_000892317.1 or ECDEC8B_RS06840 or WP_001305111.1).
- 5-Methylcytosine + Water + proton => Ammonium + Thymine in the cytosol. 5-Methylcytosine aminohydrolase (EC 3.5.4.1), encoded by ECDEC8B_RS23160 or WP_001299008.1.
- hydrogenphosphate + Thymidine <=> 2-Deoxy-D-ribose 1-phosphate + Thymine in the cytosol. Thymidine Phosphorylase (EC 2.4.2.2, 2.4.2.4), encoded by ECDEC8B_RS00730 or WP_000477811.1.
- Water + UMP => hydrogenphosphate + Uridine in the cytosol. 5-Nucleotidase (UMP) (EC 3.1.3.5), encoded by ECDEC8B_RS22480.
- dCMP + Water => Deoxycytidine + hydrogenphosphate in the cytosol. 5-Nucleotidase (dCMP) (EC 3.1.3.5, 3.1.3.89), encoded by ECDEC8B_RS22480.
- Deoxycytidine + Water + proton => Deoxyuridine + Ammonium in the cytosol. Deoxycytidine Deaminase (EC 3.5.4.5), encoded by (WP_000553555.1 or ECDEC8B_RS12030) or ECDEC8B_RS22255.
- CMP + Water => Cytidine + hydrogenphosphate in the cytosol. 5-Nucleotidase (CMP) (EC 3.1.3.5, 3.1.3.91), encoded by ECDEC8B_RS22480.
- Cytidine + Water + proton => Ammonium + Uridine in the cytosol. Cytidine Deaminase (EC 3.5.4.5), encoded by (WP_000553555.1 or ECDEC8B_RS12030) or ECDEC8B_RS22255.
- dTMP + Water => hydrogenphosphate + Thymidine in the cytosol. 5-Nucleotidase (dTMP) (EC 3.1.3.35, 3.1.3.5, 3.1.3.89), encoded by ECDEC8B_RS22480.